One subsystem of azospira_genomic (mishakula-group/community_sampling), a genome-scale metabolic model of an organism or community that the file does not name: 4 reactions and 2 genes.
The model file names no subsystems; reactions are grouped by the subsystem or pathway that their identifiers have in BiGG, VMH, KEGG or MetaCyc, so a group may be only a fragment of its pathway.

- Acetyl-CoA0 [oryzae_c] + L-Serine0 [oryzae_c] + 0.01 oryzae_SAT_oryzae_c upper bound [fraction_reaction] → CoA0 [oryzae_c] + O-Acetyl-L-serine0 [oryzae_c]. acetyl-CoA:L-serine O-acetyltransferase (EC 2.3.1.30), encoded by oryzae_NC_016616_1_2519456_2520136. KEGG R00586; MetaNetX MNXR104275.
- 2 GSH0 [oryzae_c] + Insulin0 [oryzae_c] + 0.01 oryzae_rxn06256_oryzae_c0_oryzae_c upper bound [fraction_reaction] ⇌ Oxidized glutathione0 [oryzae_c] + Insulin dithiol0 [oryzae_c] + 0.01 oryzae_rxn06256_oryzae_c0_oryzae_c lower bound [fraction_reaction]. Glutathione:protein-disulfide oxidoreductase (EC 1.8.4.2), encoded by oryzae_NC_016616_1_627403_625586.
- Oxidized glutathione0 [oryzae_c] + Protein dithiol0 [oryzae_c] + 0.01 oryzae_GTHPDSOR_oryzae_c upper bound [fraction_reaction] ⇌ 2 GSH0 [oryzae_c] + Protein disulfide0 [oryzae_c] + 0.01 oryzae_GTHPDSOR_oryzae_c lower bound [fraction_reaction]. glutathione:protein-disulfide oxidoreductase (EC 1.8.4.2), encoded by oryzae_NC_016616_1_627403_625586. KEGG R03915; MetaNetX MNXR100445.
- 2 GSH0 [oryzae_c] + glutaredoxin (oxidized)0 [oryzae_c] + 0.01 oryzae_rxn08670_oryzae_c0_oryzae_c upper bound [fraction_reaction] ⇌ Oxidized glutathione0 [oryzae_c] + glutaredoxin (reduced)0 [oryzae_c] + 0.01 oryzae_rxn08670_oryzae_c0_oryzae_c lower bound [fraction_reaction]. glutaredoxin reductase (EC 1.8.4.2), encoded by oryzae_NC_016616_1_627403_625586.

Genes: oryzae_NC_016616_1_2519456_2520136, oryzae_NC_016616_1_627403_625586

Subsystem: L-cysteine biosynthesis VII (from S-sulfo-L-cysteine)